mcapsBath (ChristianLieven/memote-m-capsulatus): Glutamate metabolism
Organism: an organism or community that the file does not name
6 reactions and 12 genes.
The model file names no subsystems; reactions are grouped by the subsystem or pathway that their identifiers have in BiGG, VMH, KEGG or MetaCyc, so a group may be only a fragment of its pathway.

1. Glutamate synthase (NADPH), EC 1.4.1.13
   2-oxoglutarate + L-glutamine zwitterion + H(+) + NADPH ⇌ 2 L-glutamate + NADP(+)  (cytosol)
   Genes: MCA2039 or MCA2040 or MCA1030 or MCA1684 or MCA2202 or MCA0472 or MCA0542 or MCA2127

2. Glutamate dehydrogenase  NAD, EC 1.4.1.2, 1.4.1.3, 1.4.1.4
   L-glutamate + H2O + NAD(+) → 2-oxoglutarate + H(+) + NADH(2-) + Ammonium  (cytosol)
   Genes: MCA1684 or MCA1030 or MCA2039 or MCA2040 or MCA2202

3. Glutamate synthase  NADH2, EC 1.4.1.14
   2-oxoglutarate + L-glutamine zwitterion + H(+) + NADH(2-) → 2 L-glutamate + NAD(+)  (cytosol)
   Genes: MCA2039 or MCA2040 or MCA1030 or MCA1684 or MCA2202 or MCA0472 or MCA0542 or MCA2127

4. Glutamate dehydrogenase (NADP), EC 1.4.1.13, 1.4.1.3, 1.4.1.4
   L-glutamate + H2O + NADP(+) → 2-oxoglutarate + H(+) + NADPH + Ammonium  (cytosol)
   Genes: MCA1030 or MCA1684 or MCA2039 or MCA2040 or MCA2202

5. Glutamine synthetase, EC 6.3.1.2
   ATP + L-glutamate + Ammonium → ADP + L-glutamine zwitterion + H(+) + phosphate  (cytosol)
   Genes: MCA1677 Closed in the default model.

6. Glutamyl-tRNA(Gln) amidotransferase, EC 6.3.5.7
   ATP + L-glutamine zwitterion + L-glutamyl-tRNA(Glu) + H2O → ADP + Gln-tRNA(Gln) + L-glutamate + H(+) + phosphate  (cytosol)
   Genes: MCA0097 or MCA0098 or MCA0099 Closed in the default model.